Glyoxylate and dicarboxylate metabolism in Dorea longicatena DSM 13814
Subsystem of MegaModel for ASV00099;seqs=297837;samples=574 from 1 members (ModelSEED/MicrobiomeNotebooks), a genome-scale metabolic model of Dorea longicatena DSM 13814. It holds 3 reactions and 3 genes.
The model file names no subsystems; reactions are grouped by the subsystem or pathway that their identifiers have in BiGG, VMH, KEGG or MetaCyc, so a group may be only a fragment of its pathway.

reaction | equation | compartment | EC | gene rule | PMID
Glyoxylate Oxidase | glyoxylate + H2O + NAD+ => oxalate(2-) + 2 H+ + NADH | cytosol | - | 411462.6.peg.64 | -
tartronate semialdehyde reductase irreversible | 2-Hydroxy-3-oxopropanoate + H+ + NADH => D-glycerate + NAD+ | cytosol | - | 411462.6.peg.1144 or 411462.6.peg.1832 | -
tartronate semialdehyde reductase, NADP | 2-Hydroxy-3-oxopropanoate + H+ + NADPH <=> D-glycerate + NADP+ | cytosol | 1.1.1.60 | 411462.6.peg.1144 or 411462.6.peg.1832 | -